Fructose and mannose metabolism in an organism or community that the file does not name
Subsystem of iErom (maureencarey/paradigm), a genome-scale metabolic model of an organism or community that the file does not name. It holds 3 reactions and 2 genes.
The model file names no subsystems; reactions are grouped by the subsystem or pathway that their identifiers have in BiGG, VMH, KEGG or MetaCyc, so a group may be only a fragment of its pathway.

- GTP + H+ + D-Mannose 1-phosphate => GDP-D-mannose + Diphosphate in the cytoplasm. Mannose 1 phosphate guanylyltransferase (EC 2.7.7.13), no gene assigned.
- D-Glucose + H+ + NADPH => NADP+ + D-Sorbitol in the cytoplasm. D sorbitol reductase (EC 1.1.1.2, 1.1.1.21, 1.1.1.72, 1.1.1.19), no gene assigned.
- D-Fructose 1-phosphate => Dihydroxyacetone phosphate + D-Glyceraldehyde in the cytoplasm. D Fructose 1 phosphate D glyceraldehyde 3 phosphate lyase (EC 4.1.2.13), encoded by EROM_010030 or EROM_031470.

Genes: EROM_010030, EROM_031470